One subsystem of Recon205_20150128 (opencobra/cobratoolbox), a genome-scale metabolic model of Homo sapiens: 2071 reactions and 271 genes (part 3 of 15).

264. Resistance-Nodulation-Cell Division (RND) TCDB:2.A.60.1.5
   Bicarbonate [cytosol] + S-glutathionyl-2-4-dinitrobenzene [cytosol] + prostaglandin-e3 [extracellular space] → Bicarbonate [extracellular space] + S-glutathionyl-2-4-dinitrobenzene [extracellular space] + prostaglandin-e3 [cytosol]
   Genes: SLCO1B1
   Evidence: PMID 11076396, 14579113 Closed in the default model.

265. Resistance-Nodulation-Cell Division (RND) TCDB:2.A.60.1.2
   Bicarbonate [cytosol] + Reduced glutathione [cytosol] + prostaglandin-f1alpha [extracellular space] ⇌ Bicarbonate [extracellular space] + Reduced glutathione [extracellular space] + prostaglandin-f1alpha [cytosol]
   Genes: SLCO2A1
   Evidence: PMID 11076394, 11076396, 14579113

266. Organic anion transporter 5 Utilized transport
   prostaglandin-f1alpha [extracellular space] ⇌ prostaglandin-f1alpha [cytosol]
   Genes: SLC22A10
   Evidence: PMID 11023036, 12739169, 12856180, 12883891, 1554704, 18021224, 4553030, 793184, 8725559, 8781017

267. Resistance-Nodulation-Cell Division (RND) TCDB:2.A.60.1.2
   Bicarbonate [cytosol] + Reduced glutathione [cytosol] + prostaglandin F2alpha(1-) [extracellular space] ⇌ Bicarbonate [extracellular space] + prostaglandin F2alpha(1-) [cytosol] + Reduced glutathione [extracellular space]
   Genes: SLCO2A1
   Evidence: PMID 11076394, 11076396, 14579113

268. Resistance-Nodulation-Cell Division (RND) TCDB:2.A.60.1.2
   Bicarbonate [cytosol] + Reduced glutathione [cytosol] + prostaglandin-f2beta [extracellular space] ⇌ Bicarbonate [extracellular space] + Reduced glutathione [extracellular space] + prostaglandin-f2beta [cytosol]
   Genes: SLCO2A1
   Evidence: PMID 11076394, 11076396, 14579113

269. Organic anion transporter 5 Utilized transport
   prostaglandin-f2beta [extracellular space] ⇌ prostaglandin-f2beta [cytosol]
   Genes: SLC22A10
   Evidence: PMID 11023036, 12739169, 12856180, 12883891, 1554704, 18021224, 4553030, 793184, 8725559, 8781017

270. Resistance-Nodulation-Cell Division (RND) TCDB:2.A.60.1.2
   Bicarbonate [cytosol] + Reduced glutathione [cytosol] + prostaglandin-g2 [extracellular space] ⇌ Bicarbonate [extracellular space] + Reduced glutathione [extracellular space] + prostaglandin-g2 [cytosol]
   Genes: SLCO2A1
   Evidence: PMID 11076394, 11076396, 14579113

271. Organic anion transporter 5 Utilized transport
   prostaglandin-g2 [extracellular space] ⇌ prostaglandin-g2 [cytosol]
   Genes: SLC22A10
   Evidence: PMID 11023036, 12739169, 12856180, 12883891, 1554704, 18021224, 4553030, 793184, 8725559, 8781017

272. Resistance-Nodulation-Cell Division (RND) TCDB:2.A.60.1.2
   Bicarbonate [cytosol] + Reduced glutathione [cytosol] + prostaglandin H2(1-) [extracellular space] ⇌ Bicarbonate [extracellular space] + Reduced glutathione [extracellular space] + prostaglandin H2(1-) [cytosol]
   Genes: SLCO2A1
   Evidence: PMID 11076394, 11076396, 14579113

273. Resistance-Nodulation-Cell Division (RND) TCDB:2.A.60.1.2
   Bicarbonate [cytosol] + Reduced glutathione [cytosol] + prostaglandin I2(1-) [extracellular space] ⇌ Bicarbonate [extracellular space] + Reduced glutathione [extracellular space] + prostaglandin I2(1-) [cytosol]
   Genes: SLCO2A1
   Evidence: PMID 11076394, 11076396, 14579113

274. bicarbonate transport (Na/HCO3 cotransport)
   Bicarbonate [extracellular space] + Sodium [extracellular space] ⇌ Bicarbonate [cytosol] + Sodium [cytosol]
   Genes: SLC4A7
   Evidence: PMID 10993873, 14722772

275. sulfate transport via bicarbonate countertransport
   2 Bicarbonate [cytosol] + sulfate [extracellular space] → 2 Bicarbonate [extracellular space] + sulfate [cytosol]
   Genes: (SLC26A7) or (SLC26A9) or (SLC26A2) or (SLC26A7) or (SLC26A8) or (SLC26A11) or (SLC26A1) or (SLC26A8) or (SLC26A1) or (SLC26A1) or (SLC26A9) or (SLC26A3)
   Evidence: PMID 12759755

276. Bicarbonate transport (Na/HCO3 1:3 cotransport)
   3 Bicarbonate [extracellular space] + Sodium [extracellular space] ⇌ 3 Bicarbonate [cytosol] + Sodium [cytosol]
   Genes: SLC4A5 or SLC4A4 or SLC4A5 or SLC4A5 or SLC4A5
   Evidence: PMID 11875267, 18077606
   Note: Na/hco3 co-transporter, expressed at the basolateral side, meant for uptake of hco3, expressed highly in the intestine (NBC1).

277. Resistance-Nodulation-Cell Division (RND) TCDB:2.A.60.1.14
   Bicarbonate [cytosol] + Reduced glutathione [cytosol] + ursodeoxycholate [extracellular space] → Bicarbonate [extracellular space] + Reduced glutathione [extracellular space] + ursodeoxycholate [cytosol]
   Genes: SLCO1A2
   Evidence: PMID 11076394, 11076396, 14579113

278. Transport of Phosphoenolpyruvate
   Bicarbonate [extracellular space] + Phosphoenolpyruvate [cytosol] ⇌ Bicarbonate [cytosol] + Phosphoenolpyruvate [extracellular space]

279. Resistance-Nodulation-Cell Division (RND) TCDB:2.A.60.1.14
   Bicarbonate [cytosol] + Reduced glutathione [cytosol] + tauroursodeoxycholate [extracellular space] → Bicarbonate [extracellular space] + Reduced glutathione [extracellular space] + tauroursodeoxycholate [cytosol]
   Genes: SLCO1A2
   Evidence: PMID 11076394, 11076396, 14579113

280. folate transport by OATP
   Bicarbonate [cytosol] + Folate [extracellular space] ⇌ Bicarbonate [extracellular space] + Folate [cytosol]
   Genes: SLCO1B1 or SLCO1A2

281. folate transport via anion exchange
   Water [cytosol] + Folate [extracellular space] ⇌ Water [extracellular space] + Folate [cytosol]
   Genes: (SLC19A1) or (SLC19A1)
   Evidence: PMID 11375437, 14770311

282. folate transport via anion exchange
   Folate [extracellular space] + hydroxide ion [cytosol] ⇌ Folate [cytosol] + hydroxide ion [extracellular space]

283. folate transport by ABCA11
   Water [cytosol] + ATP [cytosol] + Folate [cytosol] → ADP [cytosol] + proton [cytosol] + hydrogenphosphate [cytosol] + Folate [extracellular space]
   Genes: ABCC11 or ABCC1 or ABCC2 or ABCB4 or ABCC4 or ABCC5 or ABCG2

284. folate uptake into the enterocytes
   proton [extracellular space] + Folate [extracellular space] → proton [cytosol] + Folate [cytosol]
   Genes: SLC46A1
   Evidence: PMID 19762432
   Note: carrier protein mediated. H+ symport. Mutations in this gene is associated with hereditary folate mal-absorption syndrome (IEM) (PMID: 19762432) .

285. folate transport by OAT1
   2-Oxoglutarate [cytosol] + Sodium [extracellular space] + Folate [extracellular space] ⇌ Sodium [cytosol] + 2-Oxoglutarate [extracellular space] + Folate [cytosol]
   Genes: SLC22A6

286. AKG transport via sodium symport
   3 Sodium [extracellular space] + 2-Oxoglutarate [extracellular space] ⇌ 2-Oxoglutarate [cytosol] + 3 Sodium [cytosol]
   Genes: (SLC13A3) or (SLC13A3)
   Evidence: PMID 10099705, 10794676

287. Major Facilitator(MFS) TCDB:2.A.1.13.1
   2-Oxoglutarate [cytosol] + pyruvate [extracellular space] ⇌ pyruvate [cytosol] + 2-Oxoglutarate [extracellular space]
   Genes: SLC16A1
   Evidence: PMID 12739169

288. TCDB:2.A.29.2.4 TCDB:2.A.29.16.1
   Sodium [extracellular space] + 2-Oxoglutarate [extracellular space] → 2-Oxoglutarate [cytosol] + Sodium [cytosol]
   Genes: SLC25A19 or SLC25A21
   Evidence: PMID 11287335, 11327718

289. Major Facilitator(MFS) TCDB:2.A.1.13.1
   acetate [cytosol] + 2-Oxoglutarate [extracellular space] ⇌ 2-Oxoglutarate [cytosol] + acetate [extracellular space]
   Genes: SLC16A1
   Evidence: PMID 12739169

290. acetate reversible transport via proton symport
   proton [extracellular space] + acetate [extracellular space] ⇌ proton [cytosol] + acetate [cytosol]
   Evidence: PMID 9651205

291. Major Facilitator(MFS) TCDB:2.A.1.13.1
   acetoacetate [cytosol] + acetate [extracellular space] ⇌ acetoacetate [extracellular space] + acetate [cytosol]
   Genes: SLC16A1
   Evidence: PMID 12739169

292. Major Facilitator(MFS) TCDB:2.A.1.13.1
   2-Hydroxybutyrate [cytosol] + acetate [extracellular space] ⇌ 2-Hydroxybutyrate [extracellular space] + acetate [cytosol]
   Genes: SLC16A1
   Evidence: PMID 12739169

293. 2-hydroxybutyrate cotransport with proton
   2-Hydroxybutyrate [extracellular space] + proton [extracellular space] ⇌ proton [cytosol] + 2-Hydroxybutyrate [cytosol]
   Genes: (SLC16A3) or (SLC16A7) or (SLC16A1)

294. Major Facilitator(MFS) TCDB:2.A.1.13.1
   2-Hydroxybutyrate [extracellular space] + acetoacetate [cytosol] ⇌ 2-Hydroxybutyrate [cytosol] + acetoacetate [extracellular space]
   Genes: SLC16A1
   Evidence: PMID 12739169

295. Major Facilitator(MFS) TCDB:2.A.1.13.1
   2-Hydroxybutyrate [cytosol] + pyruvate [extracellular space] ⇌ pyruvate [cytosol] + 2-Hydroxybutyrate [extracellular space]
   Genes: SLC16A1
   Evidence: PMID 12739169

296. Major Facilitator(MFS) TCDB:2.A.1.13.1
   2-Hydroxybutyrate [cytosol] + Formate [extracellular space] ⇌ 2-Hydroxybutyrate [extracellular space] + Formate [cytosol]
   Genes: SLC16A1
   Evidence: PMID 12739169

297. Major Facilitator(MFS) TCDB:2.A.1.13.1
   2-Hydroxybutyrate [cytosol] + propionate [extracellular space] ⇌ 2-Hydroxybutyrate [extracellular space] + propionate [cytosol]
   Genes: SLC16A1
   Evidence: PMID 12739169

298. Major Facilitator(MFS) TCDB:2.A.1.13.1
   2-Hydroxybutyrate [cytosol] + (S)-lactate [extracellular space] ⇌ 2-Hydroxybutyrate [extracellular space] + (S)-lactate [cytosol]
   Genes: SLC16A1
   Evidence: PMID 12739169

299. Major Facilitator(MFS) TCDB:2.A.1.13.1
   2-Hydroxybutyrate [cytosol] + butyrate [extracellular space] ⇌ 2-Hydroxybutyrate [extracellular space] + butyrate [cytosol]
   Genes: SLC16A1
   Evidence: PMID 12739169

300. Major Facilitator(MFS) TCDB:2.A.1.13.1
   2-Hydroxybutyrate [cytosol] + all-trans-retinoate [extracellular space] ⇌ 2-Hydroxybutyrate [extracellular space] + all-trans-retinoate [cytosol]
   Genes: SLC16A1
   Evidence: PMID 12739169

301. Major Facilitator(MFS) TCDB:2.A.1.13.1
   2-Hydroxybutyrate [cytosol] + 2-Oxoglutarate [extracellular space] ⇌ 2-Oxoglutarate [cytosol] + 2-Hydroxybutyrate [extracellular space]
   Genes: SLC16A1
   Evidence: PMID 12739169

302. Major Facilitator(MFS) TCDB:2.A.1.13.1
   2-Hydroxybutyrate [cytosol] + (R)-3-hydroxybutyrate [extracellular space] ⇌ 2-Hydroxybutyrate [extracellular space] + (R)-3-hydroxybutyrate [cytosol]
   Genes: SLC16A1
   Evidence: PMID 12739169

303. (R)-3-Hydroxybutanoate transport via H+ symport
   proton [extracellular space] + (R)-3-hydroxybutyrate [extracellular space] ⇌ proton [cytosol] + (R)-3-hydroxybutyrate [cytosol]
   Evidence: PMID 1408469, 16380372

304. Major Facilitator(MFS) TCDB:2.A.1.13.1
   (R)-3-hydroxybutyrate [cytosol] + pyruvate [extracellular space] ⇌ pyruvate [cytosol] + (R)-3-hydroxybutyrate [extracellular space]
   Genes: SLC16A1
   Evidence: PMID 12739169

305. Major Facilitator(MFS) TCDB:2.A.1.13.1
   2-Oxoglutarate [extracellular space] + (R)-3-hydroxybutyrate [cytosol] ⇌ 2-Oxoglutarate [cytosol] + (R)-3-hydroxybutyrate [extracellular space]
   Genes: SLC16A1
   Evidence: PMID 12739169

306. Major Facilitator(MFS) TCDB:2.A.1.13.1
   2-Oxoglutarate [extracellular space] + Formate [cytosol] ⇌ 2-Oxoglutarate [cytosol] + Formate [extracellular space]
   Genes: SLC16A1
   Evidence: PMID 12739169

307. Major Facilitator(MFS) TCDB:2.A.1.13.1
   propionate [cytosol] + 2-Oxoglutarate [extracellular space] ⇌ 2-Oxoglutarate [cytosol] + propionate [extracellular space]
   Genes: SLC16A1
   Evidence: PMID 12739169

308. Major Facilitator(MFS) TCDB:2.A.1.13.1
   acetoacetate [cytosol] + 2-Oxoglutarate [extracellular space] ⇌ 2-Oxoglutarate [cytosol] + acetoacetate [extracellular space]
   Genes: SLC16A1
   Evidence: PMID 12739169

309. acetoacetate transport via proton symport
   proton [extracellular space] + acetoacetate [extracellular space] ⇌ proton [cytosol] + acetoacetate [cytosol]
   Genes: (SLC16A1) or (SLC16A7)
   Evidence: PMID 10510291, 11101640, 12739169, 7835905, 8476015, 9425115, 9508842, 9649795, 9786900, 9824713
   Note: originally named AACTP NCD

310. Major Facilitator(MFS) TCDB:2.A.1.13.1
   acetoacetate [cytosol] + pyruvate [extracellular space] ⇌ pyruvate [cytosol] + acetoacetate [extracellular space]
   Genes: SLC16A1
   Evidence: PMID 12739169

311. Major Facilitator(MFS) TCDB:2.A.1.13.1
   acetoacetate [cytosol] + Formate [extracellular space] ⇌ acetoacetate [extracellular space] + Formate [cytosol]
   Genes: SLC16A1
   Evidence: PMID 12739169

312. Major Facilitator(MFS) TCDB:2.A.1.13.1
   acetoacetate [cytosol] + propionate [extracellular space] ⇌ acetoacetate [extracellular space] + propionate [cytosol]
   Genes: SLC16A1
   Evidence: PMID 12739169

313. Major Facilitator(MFS) TCDB:2.A.1.13.1
   acetoacetate [cytosol] + (S)-lactate [extracellular space] ⇌ acetoacetate [extracellular space] + (S)-lactate [cytosol]
   Genes: SLC16A1
   Evidence: PMID 12739169

314. Major Facilitator(MFS) TCDB:2.A.1.13.1
   acetoacetate [cytosol] + all-trans-retinoate [extracellular space] ⇌ acetoacetate [extracellular space] + all-trans-retinoate [cytosol]
   Genes: SLC16A1
   Evidence: PMID 12739169

315. Major Facilitator(MFS) TCDB:2.A.1.13.1
   acetoacetate [extracellular space] + butyrate [cytosol] ⇌ acetoacetate [cytosol] + butyrate [extracellular space]
   Genes: SLC16A1
   Evidence: PMID 12739169

316. Major Facilitator(MFS) TCDB:2.A.1.13.1
   acetoacetate [extracellular space] + (R)-3-hydroxybutyrate [cytosol] ⇌ acetoacetate [cytosol] + (R)-3-hydroxybutyrate [extracellular space]
   Genes: SLC16A1
   Evidence: PMID 12739169

317. Major Facilitator(MFS) TCDB:2.A.1.13.1
   acetate [extracellular space] + (R)-3-hydroxybutyrate [cytosol] ⇌ acetate [cytosol] + (R)-3-hydroxybutyrate [extracellular space]
   Genes: SLC16A1
   Evidence: PMID 12739169

318. Major Facilitator(MFS) TCDB:2.A.1.13.1
   acetate [cytosol] + pyruvate [extracellular space] ⇌ pyruvate [cytosol] + acetate [extracellular space]
   Genes: SLC16A1
   Evidence: PMID 12739169

319. Active transport
   Sodium [extracellular space] + acetate [extracellular space] → Sodium [cytosol] + acetate [cytosol]
   Evidence: PMID 12107270, 12739169, 12829793, 17245649, 18375207, 8476015, 8557697, 9786900

320. Major Facilitator(MFS) TCDB:2.A.1.13.1
   acetate [extracellular space] + Formate [cytosol] ⇌ acetate [cytosol] + Formate [extracellular space]
   Genes: SLC16A1
   Evidence: PMID 12739169

321. Major Facilitator(MFS) TCDB:2.A.1.13.1
   propionate [cytosol] + acetate [extracellular space] ⇌ acetate [cytosol] + propionate [extracellular space]
   Genes: SLC16A1
   Evidence: PMID 12739169

322. Major Facilitator(MFS) TCDB:2.A.1.13.1
   acetate [extracellular space] + (S)-lactate [cytosol] ⇌ acetate [cytosol] + (S)-lactate [extracellular space]
   Genes: SLC16A1
   Evidence: PMID 12739169

323. Major Facilitator(MFS) TCDB:2.A.1.13.1
   acetate [extracellular space] + butyrate [cytosol] ⇌ acetate [cytosol] + butyrate [extracellular space]
   Genes: SLC16A1
   Evidence: PMID 12739169

324. Major Facilitator(MFS) TCDB:2.A.1.13.1
   acetate [extracellular space] + all-trans-retinoate [cytosol] ⇌ acetate [cytosol] + all-trans-retinoate [extracellular space]
   Genes: SLC16A1
   Evidence: PMID 12739169

325. retinoic acid transport
   all-trans-retinoate [cytosol] ⇌ all-trans-retinoate [extracellular space]
   Evidence: PMID 8630327

326. Major Facilitator(MFS) TCDB:2.A.1.13.1
   pyruvate [extracellular space] + all-trans-retinoate [cytosol] ⇌ pyruvate [cytosol] + all-trans-retinoate [extracellular space]
   Genes: SLC16A1
   Evidence: PMID 12739169

327. pyruvate reversible transport via proton symport
   proton [extracellular space] + pyruvate [extracellular space] ⇌ proton [cytosol] + pyruvate [cytosol]
   Genes: (SLC16A3) or (SLC16A7) or (SLC16A1)
   Evidence: PMID 10510291, 11101640, 12739169, 7835905, 8476015, 9425115, 9508842, 9649795, 9786900, 9824713

328. Major Facilitator(MFS) TCDB:2.A.1.13.1
   Formate [cytosol] + pyruvate [extracellular space] ⇌ pyruvate [cytosol] + Formate [extracellular space]
   Genes: SLC16A1
   Evidence: PMID 12739169

329. Major Facilitator(MFS) TCDB:2.A.1.13.1
   propionate [cytosol] + Formate [extracellular space] ⇌ Formate [cytosol] + propionate [extracellular space]
   Genes: SLC16A1
   Evidence: PMID 12739169

330. Major Facilitator(MFS) TCDB:2.A.1.13.1
   Formate [extracellular space] + (S)-lactate [cytosol] ⇌ Formate [cytosol] + (S)-lactate [extracellular space]
   Genes: SLC16A1
   Evidence: PMID 12739169

331. Major Facilitator(MFS) TCDB:2.A.1.13.1
   butyrate [cytosol] + Formate [extracellular space] ⇌ butyrate [extracellular space] + Formate [cytosol]
   Genes: SLC16A1
   Evidence: PMID 12739169

332. Butyrate transport via proton symport, reversible
   proton [extracellular space] + butyrate [extracellular space] ⇌ proton [cytosol] + butyrate [cytosol]
   Genes: SLC16A1
   Evidence: PMID 10510291, 11827462, 12739169, 7835905, 8476015, 9508842, 9649795, 9824713

333. Major Facilitator(MFS) TCDB:2.A.1.13.1
   butyrate [cytosol] + pyruvate [extracellular space] ⇌ pyruvate [cytosol] + butyrate [extracellular space]
   Genes: SLC16A1
   Evidence: PMID 12739169

334. Major Facilitator(MFS) TCDB:2.A.1.13.1
   2-Oxoglutarate [extracellular space] + butyrate [cytosol] ⇌ 2-Oxoglutarate [cytosol] + butyrate [extracellular space]
   Genes: SLC16A1
   Evidence: PMID 12739169

335. Major Facilitator(MFS) TCDB:2.A.1.13.1
   2-Oxoglutarate [extracellular space] + (S)-lactate [cytosol] ⇌ 2-Oxoglutarate [cytosol] + (S)-lactate [extracellular space]
   Genes: SLC16A1
   Evidence: PMID 12739169

336. Major Facilitator(MFS) TCDB:2.A.1.13.1
   2-Oxoglutarate [extracellular space] + all-trans-retinoate [cytosol] ⇌ 2-Oxoglutarate [cytosol] + all-trans-retinoate [extracellular space]
   Genes: SLC16A1
   Evidence: PMID 12739169

337. Transport of Kynurenic Acid
   2-Oxoglutarate [cytosol] + 4-Hydroxy-2-quinolinecarboxylic acid [extracellular space] ⇌ 2-Oxoglutarate [extracellular space] + kynurenate [cytosol]
   Genes: SLC22A6 or SLC22A8

338. transport of 2-oxoadipate(2-) by alpha-ketoglutarate antiport
   2-oxoadipate(2-) [cytosol] + 2-Oxoglutarate [extracellular space] ⇌ 2-Oxoglutarate [cytosol] + lnlccrn [extracellular space]
   Note: similar transport mechanism for mitochondrial transport of 2-oxoadipate, EntrezGene ID: 89874

339. Indoxyl sulfate transport into the kidney via Oat1 (Slc22a6)
   2-Oxoglutarate [cytosol] + 1-linoleoylglycerophosphoethanolamine (delta 9,12) [extracellular space] → 2-Oxoglutarate [extracellular space] + 1-eicosatrienoylglycerophosphoethanolamine (delta 11, 14, 17), LPE (20:3) [cytosol]
   Evidence: PMID 21476605, 21343587, 21303967
   Note: AH: Indoxyl sulfate produced in the liver is transported via OAT1 (Slc22a6) transporter into the kidney, where it causes ureamic toxicity.

340. Transport of Kynurenic Acid
   4-Hydroxy-2-quinolinecarboxylic acid [extracellular space] ⇌ kynurenate [cytosol]

341. Major Facilitator(MFS) TCDB:2.A.1.13.1
   Formate [extracellular space] + all-trans-retinoate [cytosol] ⇌ Formate [cytosol] + all-trans-retinoate [extracellular space]
   Genes: SLC16A1
   Evidence: PMID 12739169

342. Major Facilitator(MFS) TCDB:2.A.1.13.1
   (R)-3-hydroxybutyrate [cytosol] + Formate [extracellular space] ⇌ (R)-3-hydroxybutyrate [extracellular space] + Formate [cytosol]
   Genes: SLC16A1
   Evidence: PMID 12739169

343. Major Facilitator(MFS) TCDB:2.A.1.13.1
   (R)-3-hydroxybutyrate [cytosol] + propionate [extracellular space] ⇌ propionate [cytosol] + (R)-3-hydroxybutyrate [extracellular space]
   Genes: SLC16A1
   Evidence: PMID 12739169

344. Major Facilitator(MFS) TCDB:2.A.1.13.1
   (R)-3-hydroxybutyrate [cytosol] + (S)-lactate [extracellular space] ⇌ (R)-3-hydroxybutyrate [extracellular space] + (S)-lactate [cytosol]
   Genes: SLC16A1
   Evidence: PMID 12739169

345. Major Facilitator(MFS) TCDB:2.A.1.13.1
   (R)-3-hydroxybutyrate [cytosol] + butyrate [extracellular space] ⇌ (R)-3-hydroxybutyrate [extracellular space] + butyrate [cytosol]
   Genes: SLC16A1
   Evidence: PMID 12739169

346. Major Facilitator(MFS) TCDB:2.A.1.13.1
   (R)-3-hydroxybutyrate [cytosol] + all-trans-retinoate [extracellular space] ⇌ (R)-3-hydroxybutyrate [extracellular space] + all-trans-retinoate [cytosol]
   Genes: SLC16A1
   Evidence: PMID 12739169

347. Major Facilitator(MFS) TCDB:2.A.1.13.1
   propionate [extracellular space] + all-trans-retinoate [cytosol] ⇌ propionate [cytosol] + all-trans-retinoate [extracellular space]
   Genes: SLC16A1
   Evidence: PMID 12739169

348. Major Facilitator(MFS) TCDB:2.A.1.13.1
   propionate [cytosol] + pyruvate [extracellular space] ⇌ pyruvate [cytosol] + propionate [extracellular space]
   Genes: SLC16A1
   Evidence: PMID 12739169

349. Propionate transport, diffusion
   propionate [extracellular space] → propionate [cytosol]
   Evidence: PMID 8135845

350. Major Facilitator(MFS) TCDB:2.A.1.13.1
   propionate [extracellular space] + (S)-lactate [cytosol] ⇌ propionate [cytosol] + (S)-lactate [extracellular space]
   Genes: SLC16A1
   Evidence: PMID 12739169

351. L-lactate reversible transport via proton symport
   proton [extracellular space] + (S)-lactate [extracellular space] ⇌ proton [cytosol] + (S)-lactate [cytosol]
   Genes: (SLC16A7) or (SLC16A8) or (SLC16A1) or (SLC16A3) or (BSG)
   Evidence: PMID 10493836, 10510291, 11101640, 11827462, 12739169, 7835905, 8476015, 9425115, 9508842, 9649795, 9786900, 9824713

352. Major Facilitator(MFS) TCDB:2.A.1.13.1
   pyruvate [extracellular space] + (S)-lactate [cytosol] ⇌ pyruvate [cytosol] + (S)-lactate [extracellular space]
   Genes: SLC16A1
   Evidence: PMID 12739169

353. Major Facilitator(MFS) TCDB:2.A.1.13.1
   butyrate [cytosol] + (S)-lactate [extracellular space] ⇌ butyrate [extracellular space] + (S)-lactate [cytosol]
   Genes: SLC16A1
   Evidence: PMID 12739169

354. Major Facilitator(MFS) TCDB:2.A.1.13.1
   butyrate [cytosol] + propionate [extracellular space] ⇌ propionate [cytosol] + butyrate [extracellular space]
   Genes: SLC16A1
   Evidence: PMID 12739169

355. Major Facilitator(MFS) TCDB:2.A.1.13.1
   butyrate [extracellular space] + all-trans-retinoate [cytosol] ⇌ butyrate [cytosol] + all-trans-retinoate [extracellular space]
   Genes: SLC16A1
   Evidence: PMID 12739169

356. butyrate transport by SMCT1
   Sodium [extracellular space] + butyrate [extracellular space] ⇌ Sodium [cytosol] + butyrate [cytosol]
   Genes: SLC5A8

357. Major Facilitator(MFS) TCDB:2.A.1.13.1
   (S)-lactate [extracellular space] + all-trans-retinoate [cytosol] ⇌ all-trans-retinoate [extracellular space] + (S)-lactate [cytosol]
   Genes: SLC16A1
   Evidence: PMID 12739169

358. lactate transport by SMCT1
   Sodium [extracellular space] + (S)-lactate [extracellular space] ⇌ Sodium [cytosol] + (S)-lactate [cytosol]
   Genes: SLC5A8

359. transport of 15-Keto-prostaglandin F2a, lactate antiport
   (S)-lactate [extracellular space] + h2o [cytosol] ⇌ (S)-lactate [cytosol] + Glycerol 2-phosphate [extracellular space]
   Evidence: PMID 11997326
   Note: PG transport by PGT is Na+, Cl−, and H+ independent and appears to occur by obligate anion exchange. Our studies showed that PG transport by PGT exhibited a time-dependent overshoot that resulted in transient accumulation of [3H]PGE2 (13), which is consistent with exchange in which [3H]PGE2influx is coupled to the efflux of a countersubstrate that exhibits a falling outwardly directed gradient. Taken together, the data suggested that PGT-mediated influx of PGs may be coupled to the efflux of an intracellular metabolic end product involved in the generation of ATP by glycolysis. Our data indica

360. transport of 'Prostaglandin J2, lactate antiport
   (S)-lactate [extracellular space] + Prostaglandin J2 [cytosol] ⇌ (S)-lactate [cytosol] + 3uib [extracellular space]
   Evidence: PMID 11997326
   Note: PG transport by PGT is Na+, Cl−, and H+ independent and appears to occur by obligate anion exchange. Our studies showed that PG transport by PGT exhibited a time-dependent overshoot that resulted in transient accumulation of [3H]PGE2 (13), which is consistent with exchange in which [3H]PGE2influx is coupled to the efflux of a countersubstrate that exhibits a falling outwardly directed gradient. Taken together, the data suggested that PGT-mediated influx of PGs may be coupled to the efflux of an intracellular metabolic end product involved in the generation of ATP by glycolysis. Our data indica

361. transport of 'Prostaglandin J2, diffusion
   Prostaglandin J2 [cytosol] ⇌ 3uib [extracellular space]
   Note: no evidence for such reaction,diffusion is assumed.

362. transport of '6-oxo-prostaglandin F1alpha, lactate antiport
   (S)-lactate [extracellular space] + D-Arabitol [cytosol] ⇌ (S)-lactate [cytosol] + D-Arabitol [extracellular space]
   Evidence: PMID 11997326
   Note: PG transport by PGT is Na+, Cl−, and H+ independent and appears to occur by obligate anion exchange. Our studies showed that PG transport by PGT exhibited a time-dependent overshoot that resulted in transient accumulation of [3H]PGE2 (13), which is consistent with exchange in which [3H]PGE2influx is coupled to the efflux of a countersubstrate that exhibits a falling outwardly directed gradient. Taken together, the data suggested that PGT-mediated influx of PGs may be coupled to the efflux of an intracellular metabolic end product involved in the generation of ATP by glycolysis. Our data indica

363. transport of 15-deoxy-PGD2, antiport with lactate
   (S)-lactate [extracellular space] + 15-deoxy-PGD2 [cytosol] ⇌ (S)-lactate [cytosol] + acetyl-threonine [extracellular space]
   Evidence: PMID 11997326
   Note: PG transport by PGT is Na+, Cl−, and H+ independent and appears to occur by obligate anion exchange. Our studies showed that PG transport by PGT exhibited a time-dependent overshoot that resulted in transient accumulation of [3H]PGE2 (13), which is consistent with exchange in which [3H]PGE2influx is coupled to the efflux of a countersubstrate that exhibits a falling outwardly directed gradient. Taken together, the data suggested that PGT-mediated influx of PGs may be coupled to the efflux of an intracellular metabolic end product involved in the generation of ATP by glycolysis. Our data indica

364. propionate transport by SMCT1
   Sodium [extracellular space] + propionate [extracellular space] ⇌ Sodium [cytosol] + propionate [cytosol]
   Genes: SLC5A8

365. pyruvate transport by SMCT1
   Sodium [extracellular space] + pyruvate [extracellular space] ⇌ pyruvate [cytosol] + Sodium [cytosol]
   Genes: SLC5A8

366. folate transport by OATS
   Folate [extracellular space] + sulfate [cytosol] ⇌ sulfate [extracellular space] + Folate [cytosol]
   Genes: SLC22A7 or SLC22A8 or SLC22A11

367. sulfate transport via oxalate countertransport (2:1)
   oxalate(2-) [cytosol] + 2 sulfate [extracellular space] → oxalate(2-) [extracellular space] + 2 sulfate [cytosol]
   Genes: (SLC26A6) or (SLC26A6) or (SLC26A6)
   Evidence: PMID 12759755

368. sulfate transport via sodium symport
   2 Sodium [extracellular space] + sulfate [extracellular space] ⇌ 2 Sodium [cytosol] + sulfate [cytosol]
   Genes: SLC13A4
   Evidence: PMID 10535998, 15607730

369. Active transport
   Water [cytosol] + ATP [cytosol] + sulfate [cytosol] → ADP [cytosol] + proton [cytosol] + hydrogenphosphate [cytosol] + sulfate [extracellular space]
   Evidence: PMID 15297262

370. Zinc (Zn2+)-Iron (Fe2+) Permease (ZIP), TCDB:2.A.53.2.2
   Bicarbonate [cytosol] + sulfate [extracellular space] → Bicarbonate [extracellular space] + sulfate [cytosol]
   Genes: SLC26A1
   Evidence: PMID 12759755

371. transport of deoxycholate, antiport with bicarbonate
   Bicarbonate [extracellular space] + deoxycholate [cytosol] ⇌ Bicarbonate [cytosol] + deoxycholic acid [extracellular space]
   Evidence: PMID 9334206
   Note: These data indicate that oatp-mediated taurocholate transport is Na+-independent, saturable, and accompanied by HCO3- exchange. We conclude that organic anion/base exchange is an important, potentially regulatable component of oatp function.

372. Resistance-Nodulation-Cell Division (RND) TCDB:2.A.60.1.14
   Bicarbonate [cytosol] + Reduced glutathione [cytosol] + glycoursodeoxycholate [extracellular space] → Bicarbonate [extracellular space] + Reduced glutathione [extracellular space] + glycoursodeoxycholate [cytosol]
   Genes: SLCO1A2
   Evidence: PMID 11076394, 11076396, 14579113

373. transport of taurodeoxycholate, antiport with bicarbonate
   Bicarbonate [extracellular space] + Taurodeoxycholate [cytosol] ⇌ Bicarbonate [cytosol] + Taurodeoxycholic acid [extracellular space]
   Evidence: PMID 9334206
   Note: These data indicate that oatp-mediated taurocholate transport is Na+-independent, saturable, and accompanied by HCO3- exchange. We conclude that organic anion/base exchange is an important, potentially regulatable component of oatp function.

374. Resistance-Nodulation-Cell Division (RND) TCDB:2.A.60.1.14
   Bicarbonate [cytosol] + taurochenodeoxycholate [extracellular space] + glutathionyl-leuc4 [cytosol] → Bicarbonate [extracellular space] + taurochenodeoxycholate [cytosol] + glutathionyl-leuc4 [extracellular space]
   Genes: SLCO1A2
   Evidence: PMID 11076394, 11076396, 14579113 Closed in the default model.

375. transport of 5beta-cholestane-3alpha,7alpha,12alpha,24S,25-pentol, atiport with bicarbonate
   Bicarbonate [extracellular space] + 5beta-cholestane-3alpha,7alpha,12alpha,24S,25-pentol [cytosol] ⇌ Bicarbonate [cytosol] + acglu [extracellular space]
   Evidence: PMID 9334206
   Note: These data indicate that oatp-mediated taurocholate transport is Na+-independent, saturable, and accompanied by HCO3- exchange. We conclude that organic anion/base exchange is an important, potentially regulatable component of oatp function.

376. Resistance-Nodulation-Cell Division (RND) TCDB:2.A.60.1.14
   Bicarbonate [cytosol] + S-glutathionyl-ethacrynic-acid [cytosol] + lithocholate [extracellular space] → Bicarbonate [extracellular space] + S-glutathionyl-ethacrynic-acid [extracellular space] + lithocholate [cytosol]
   Genes: SLCO1A2
   Evidence: PMID 11076394, 11076396, 14579113

377. Resistance-Nodulation-Cell Division (RND) TCDB:2.A.60.1.14
   Bicarbonate [cytosol] + taurolithocholate [extracellular space] + glutathionyl-leuc4 [cytosol] → Bicarbonate [extracellular space] + taurolithocholate [cytosol] + glutathionyl-leuc4 [extracellular space]
   Genes: SLCO1A2
   Evidence: PMID 11076394, 11076396, 14579113

378. Resistance-Nodulation-Cell Division (RND) TCDB:2.A.60.1.14
   Bicarbonate [cytosol] + taurolithocholate [extracellular space] + S-glutathionyl-2-4-dinitrobenzene [cytosol] → Bicarbonate [extracellular space] + taurolithocholate [cytosol] + S-glutathionyl-2-4-dinitrobenzene [extracellular space]
   Genes: SLCO1A2
   Evidence: PMID 11076394, 11076396, 14579113

379. Resistance-Nodulation-Cell Division (RND) TCDB:2.A.60.1.14
   Bicarbonate [cytosol] + taurolithocholate [extracellular space] + S-glutathionyl-ethacrynic-acid [cytosol] → Bicarbonate [extracellular space] + taurolithocholate [cytosol] + S-glutathionyl-ethacrynic-acid [extracellular space]
   Genes: SLCO1A2
   Evidence: PMID 11076394, 11076396, 14579113

380. Resistance-Nodulation-Cell Division (RND) TCDB:2.A.60.1.14
   Bicarbonate [cytosol] + glycolithocholate [extracellular space] + glutathionyl-leuc4 [cytosol] → Bicarbonate [extracellular space] + glycolithocholate [cytosol] + glutathionyl-leuc4 [extracellular space]
   Genes: SLCO1A2
   Evidence: PMID 11076394, 11076396, 14579113

381. Resistance-Nodulation-Cell Division (RND) TCDB:2.A.60.1.14
   Bicarbonate [cytosol] + glycolithocholate [extracellular space] + S-glutathionyl-2-4-dinitrobenzene [cytosol] → Bicarbonate [extracellular space] + glycolithocholate [cytosol] + S-glutathionyl-2-4-dinitrobenzene [extracellular space]
   Genes: SLCO1A2
   Evidence: PMID 11076394, 11076396, 14579113

382. Resistance-Nodulation-Cell Division (RND) TCDB:2.A.60.1.14
   Bicarbonate [cytosol] + glycolithocholate [extracellular space] + S-glutathionyl-ethacrynic-acid [cytosol] → Bicarbonate [extracellular space] + glycolithocholate [cytosol] + S-glutathionyl-ethacrynic-acid [extracellular space]
   Genes: SLCO1A2
   Evidence: PMID 11076394, 11076396, 14579113

383. Resistance-Nodulation-Cell Division (RND) TCDB:2.A.60.1.14
   Bicarbonate [cytosol] + glutathionyl-leuc4 [cytosol] + ursodeoxycholate [extracellular space] → Bicarbonate [extracellular space] + glutathionyl-leuc4 [extracellular space] + ursodeoxycholate [cytosol]
   Genes: SLCO1A2
   Evidence: PMID 11076394, 11076396, 14579113

384. Resistance-Nodulation-Cell Division (RND) TCDB:2.A.60.1.14
   Bicarbonate [cytosol] + S-glutathionyl-2-4-dinitrobenzene [cytosol] + ursodeoxycholate [extracellular space] → Bicarbonate [extracellular space] + S-glutathionyl-2-4-dinitrobenzene [extracellular space] + ursodeoxycholate [cytosol]
   Genes: SLCO1A2
   Evidence: PMID 11076394, 11076396, 14579113

385. Resistance-Nodulation-Cell Division (RND) TCDB:2.A.60.1.14
   Bicarbonate [cytosol] + S-glutathionyl-ethacrynic-acid [cytosol] + ursodeoxycholate [extracellular space] → Bicarbonate [extracellular space] + S-glutathionyl-ethacrynic-acid [extracellular space] + ursodeoxycholate [cytosol]
   Genes: SLCO1A2
   Evidence: PMID 11076394, 11076396, 14579113

386. Resistance-Nodulation-Cell Division (RND) TCDB:2.A.60.1.14
   Bicarbonate [cytosol] + tauroursodeoxycholate [extracellular space] + glutathionyl-leuc4 [cytosol] → Bicarbonate [extracellular space] + tauroursodeoxycholate [cytosol] + glutathionyl-leuc4 [extracellular space]
   Genes: SLCO1A2
   Evidence: PMID 11076394, 11076396, 14579113

387. Resistance-Nodulation-Cell Division (RND) TCDB:2.A.60.1.14
   Bicarbonate [cytosol] + tauroursodeoxycholate [extracellular space] + S-glutathionyl-2-4-dinitrobenzene [cytosol] → Bicarbonate [extracellular space] + tauroursodeoxycholate [cytosol] + S-glutathionyl-2-4-dinitrobenzene [extracellular space]
   Genes: SLCO1A2
   Evidence: PMID 11076394, 11076396, 14579113

388. Resistance-Nodulation-Cell Division (RND) TCDB:2.A.60.1.14
   Bicarbonate [cytosol] + tauroursodeoxycholate [extracellular space] + S-glutathionyl-ethacrynic-acid [cytosol] → Bicarbonate [extracellular space] + tauroursodeoxycholate [cytosol] + S-glutathionyl-ethacrynic-acid [extracellular space]
   Genes: SLCO1A2
   Evidence: PMID 11076394, 11076396, 14579113

389. Resistance-Nodulation-Cell Division (RND) TCDB:2.A.60.1.14
   Bicarbonate [cytosol] + glycoursodeoxycholate [extracellular space] + glutathionyl-leuc4 [cytosol] → Bicarbonate [extracellular space] + glycoursodeoxycholate [cytosol] + glutathionyl-leuc4 [extracellular space]
   Genes: SLCO1A2
   Evidence: PMID 11076394, 11076396, 14579113

390. Resistance-Nodulation-Cell Division (RND) TCDB:2.A.60.1.14
   Bicarbonate [cytosol] + glycoursodeoxycholate [extracellular space] + S-glutathionyl-2-4-dinitrobenzene [cytosol] → Bicarbonate [extracellular space] + glycoursodeoxycholate [cytosol] + S-glutathionyl-2-4-dinitrobenzene [extracellular space]
   Genes: SLCO1A2
   Evidence: PMID 11076394, 11076396, 14579113

391. Resistance-Nodulation-Cell Division (RND) TCDB:2.A.60.1.14
   Bicarbonate [cytosol] + glycoursodeoxycholate [extracellular space] + S-glutathionyl-ethacrynic-acid [cytosol] → Bicarbonate [extracellular space] + glycoursodeoxycholate [cytosol] + S-glutathionyl-ethacrynic-acid [extracellular space]
   Genes: SLCO1A2
   Evidence: PMID 11076394, 11076396, 14579113

392. Resistance-Nodulation-Cell Division (RND) TCDB:2.A.60.1.14
   Bicarbonate [cytosol] + glutathionyl-leuc4 [cytosol] + sulfoglycolithocholate(2-) [extracellular space] → Bicarbonate [extracellular space] + glutathionyl-leuc4 [extracellular space] + sulfoglycolithocholate(2-) [cytosol]
   Genes: SLCO1A2
   Evidence: PMID 11076394, 11076396, 14579113

393. Resistance-Nodulation-Cell Division (RND) TCDB:2.A.60.1.14
   Bicarbonate [cytosol] + S-glutathionyl-2-4-dinitrobenzene [cytosol] + sulfoglycolithocholate(2-) [extracellular space] → Bicarbonate [extracellular space] + S-glutathionyl-2-4-dinitrobenzene [extracellular space] + sulfoglycolithocholate(2-) [cytosol]
   Genes: SLCO1A2
   Evidence: PMID 11076394, 11076396, 14579113

394. Resistance-Nodulation-Cell Division (RND) TCDB:2.A.60.1.14
   Bicarbonate [cytosol] + S-glutathionyl-ethacrynic-acid [cytosol] + sulfoglycolithocholate(2-) [extracellular space] → Bicarbonate [extracellular space] + S-glutathionyl-ethacrynic-acid [extracellular space] + sulfoglycolithocholate(2-) [cytosol]
   Genes: SLCO1A2
   Evidence: PMID 11076394, 11076396, 14579113

395. Resistance-Nodulation-Cell Division (RND) TCDB:2.A.60.1.14
   Bicarbonate [cytosol] + glutathionyl-leuc4 [cytosol] + 2-[(4R)-4-[(1S,2S,5R,7R,10R,11S,14R,15R)-2,15-dimethyl-5-(sulfonatooxy)tetracyclo[8.7.0.0^{2,7}.0^{11,15}]heptadecan-14-yl]pentanamido]ethane-1-sulfonate [extracellular space] → Bicarbonate [extracellular space] + glutathionyl-leuc4 [extracellular space] + 2-[(4R)-4-[(1S,2S,5R,7R,10R,11S,14R,15R)-2,15-dimethyl-5-(sulfonatooxy)tetracyclo[8.7.0.0^{2,7}.0^{11,15}]heptadecan-14-yl]pentanamido]ethane-1-sulfonate [cytosol]
   Genes: SLCO1A2
   Evidence: PMID 11076394, 11076396, 14579113

396. Resistance-Nodulation-Cell Division (RND) TCDB:2.A.60.1.14
   Bicarbonate [cytosol] + S-glutathionyl-2-4-dinitrobenzene [cytosol] + 2-[(4R)-4-[(1S,2S,5R,7R,10R,11S,14R,15R)-2,15-dimethyl-5-(sulfonatooxy)tetracyclo[8.7.0.0^{2,7}.0^{11,15}]heptadecan-14-yl]pentanamido]ethane-1-sulfonate [extracellular space] → Bicarbonate [extracellular space] + S-glutathionyl-2-4-dinitrobenzene [extracellular space] + 2-[(4R)-4-[(1S,2S,5R,7R,10R,11S,14R,15R)-2,15-dimethyl-5-(sulfonatooxy)tetracyclo[8.7.0.0^{2,7}.0^{11,15}]heptadecan-14-yl]pentanamido]ethane-1-sulfonate [cytosol]
   Genes: SLCO1A2
   Evidence: PMID 11076394, 11076396, 14579113

Subsystem: Transport, extracellular